Pyrimidine catabolism in Escherichia coli KTE186
Subsystem of AGORA2 Escherichia coli KTE186, a genome-scale metabolic model of Escherichia coli KTE186, version 2.01. It holds 16 reactions and 21 genes.

1. ATP:2-deoxy-5-hydroxymethylcytidine-5-diphosphate phosphotransferase
   2-Deoxy-5-hydroxymethylcytidine-5-diphosphate + ATP <=> 2-Deoxy-5-hydroxymethylcytidine-5-triphosphate + ADP  (cytosol)
   Genes: WP_000963849.1

2. Cytosine Deaminase, EC 3.5.4.1
   cytosine + H2O + H+ => Ammonium + uracil  (cytosol)
   Genes: A13I_RS10410 or WP_000069181.1

3. Pyrimidine-Nucleoside Phosphorylase (Uracil), EC 2.4.2.2, 2.4.2.3
   phosphate + Uridine <=> alpha-D-Ribose 1-phosphate + uracil  (cytosol)
   Genes: A13I_RS15405 or WP_000045178.1

4. dCTP aminohydrolase (dUMP-forming)
   dCTP + 2 H2O => dUMP + Ammonium + Diphosphate  (cytosol)
   Genes: A13I_RS24280 or WP_000553553.1

5. 5-Nucleotidase (dUMP), EC 3.1.3.5, 3.1.3.89
   dUMP + H2O => Deoxyuridine + phosphate  (cytosol)
   Genes: (A13I_RS14870 or A13I_RS14885 or A13I_RS09765 or A13I_RS14880) or A13I_RS21535

6. Dihydropyrimidinase (5, 6-Dihydrouracil), EC 3.5.2.2
   5,6-dihydrouracil + H2O => N-carbamoyl-beta-alaninate + H+  (cytosol)
   Genes: A13I_RS13510

7. Dihydropyrimidinase (Dihydrothymine), EC 3.5.2.2
   5,6-dihydrothymine + H2O => 3-Ureidoisobutyrate + H+  (cytosol)
   Genes: A13I_RS13510

8. DUTP Diphosphatase, EC 3.6.1.-, 3.6.1.23, 3.6.1.9
   dUTP + H2O => dUMP + H+ + Diphosphate  (cytosol)
   Genes: (A13I_RS16415 or WP_000976066.1) or (WP_001305111.1 or WP_000892317.1 or A13I_RS19180)

9. 5-Methylcytosine aminohydrolase, EC 3.5.4.1
   5-Methylcytosine + H2O + H+ => Ammonium + Thymine  (cytosol)
   Genes: A13I_RS10410 or WP_000069181.1

10. Thymidine Phosphorylase, EC 2.4.2.2, 2.4.2.4
   phosphate + Thymidine <=> 2-Deoxy-D-ribose 1-phosphate + Thymine  (cytosol)
   Genes: WP_000477791.1 or A13I_RS12090

11. 5-Nucleotidase (UMP), EC 3.1.3.5
   H2O + UMP => phosphate + Uridine  (cytosol)
   Genes: A13I_RS14880 or A13I_RS14885 or A13I_RS14870 or A13I_RS09765

12. 5-Nucleotidase (dCMP), EC 3.1.3.5, 3.1.3.89
   dCMP + H2O => Deoxycytidine + phosphate  (cytosol)
   Genes: A13I_RS09765 or A13I_RS14870 or A13I_RS14885 or A13I_RS14880

13. Deoxycytidine Deaminase, EC 3.5.4.5
   Deoxycytidine + H2O + H+ => Deoxyuridine + Ammonium  (cytosol)
   Genes: (A13I_RS24280 or WP_000553553.1) or A13I_RS09545

14. 5-Nucleotidase (CMP), EC 3.1.3.5, 3.1.3.91
   CMP + H2O => Cytidine + phosphate  (cytosol)
   Genes: A13I_RS14880 or A13I_RS14870 or A13I_RS14885 or A13I_RS09765

15. Cytidine Deaminase, EC 3.5.4.5
   Cytidine + H2O + H+ => Ammonium + Uridine  (cytosol)
   Genes: (WP_000553553.1 or A13I_RS24280) or A13I_RS09545

16. 5-Nucleotidase (dTMP), EC 3.1.3.35, 3.1.3.5, 3.1.3.89
   dTMP + H2O => phosphate + Thymidine  (cytosol)
   Genes: A13I_RS14880 or A13I_RS14870 or A13I_RS14885 or A13I_RS09765